# Nicotinate and nicotinamide metabolism - Xanthomonas oryzae pv. oryzae KACC 10331
KEGG pathway xoo00760
Organism: Xanthomonas oryzae pv. oryzae KACC 10331 (Prokaryotes > Bacteria > other Gammaproteobacteria > Xanthomonas)
The steps and any description are KEGG's general ones. This genome's genes are matched to them by orthology.
Class: Metabolism > Metabolism of cofactors and vitamins

[NAD biosynthesis, aspartate => quinolinate => NAD (module M00115, partly present)]
(1) L-Aspartate => Iminoaspartate. Reaction R00481 or R07410 or R07407. No gene is listed for this step.
(2) Iminoaspartate => Quinolinate. Reaction R04292. No gene is listed for this step.
(3) Quinolinate => Nicotinate D-ribonucleotide. Nicotinate D-ribonucleotide + Diphosphate + CO2 <=> Quinolinate + 5-Phospho-alpha-D-ribose 1-diphosphate (R03348, EC 2.4.2.19). Catalysed by nicotinate-nucleotide pyrophosphorylase (carboxylating): nadC (XOO3212).
(4) Nicotinate D-ribonucleotide <=> Deamino-NAD+. ATP + Nicotinate D-ribonucleotide <=> Diphosphate + Deamino-NAD+ (R03005, EC 2.7.7.1, 2.7.7.18). Catalysed by nicotinate-nucleotide adenylyltransferase: nadD (XOO3326); bifunctional NMN adenylyltransferase/nudix hydrolase: NMN adenylyltransferase (XOO3948).
(5) Deamino-NAD+ => NAD+. ATP + Deamino-NAD+ + Ammonia <=> AMP + Diphosphate + NAD+ (R00189, EC 6.3.1.5). Catalysed by NAD+ synthase: XOO1595. Alternatively: ATP + Deamino-NAD+ + L-Glutamine + H2O <=> AMP + Diphosphate + NAD+ + L-Glutamate (R00257, EC 6.3.5.1). Catalysed by NAD+ synthase (glutamine-hydrolysing): XOO1595.

[Further reactions]
Succinate semialdehyde => Succinate. Succinate semialdehyde + NAD+ + H2O <=> Succinate + NADH + H+ (R00713, EC 1.2.1.16). Catalysed by succinate-semialdehyde dehydrogenase / glutarate-semialdehyde dehydrogenase: gabD (XOO2774).
Succinate semialdehyde => Succinate. Succinate semialdehyde + NADP+ + H2O <=> Succinate + NADPH + H+ (R00714, EC 1.2.1.16, 1.2.1.79). Catalysed by succinate-semialdehyde dehydrogenase / glutarate-semialdehyde dehydrogenase: gabD.
Nicotinate D-ribonucleotide => Nicotinate D-ribonucleoside. Nicotinate D-ribonucleotide + H2O <=> Nicotinate D-ribonucleoside + Orthophosphate (R03346, EC 3.1.3.5). Catalysed by 5'-nucleotidase: XOO4323, XOO2434; 5'/3'-nucleotidase: surE (XOO2956).
Deamino-NAD+ => Nicotinate D-ribonucleotide. Deamino-NAD+ + H2O <=> AMP + Nicotinate D-ribonucleotide (R03004, EC 3.6.1.22, 3.6.1.9). Catalysed by NAD+ diphosphatase: nudC (XOO0527); nucleoside triphosphate diphosphatase: XOO1790.
NAD+ => Nicotinamide D-ribonucleotide. NAD+ + H2O <=> AMP + Nicotinamide D-ribonucleotide (R00103, EC 3.6.1.22, 3.6.1.9). Catalysed by NAD+ diphosphatase: nudC; nucleoside triphosphate diphosphatase: XOO1790.
Nicotinamide D-ribonucleotide <=> NAD+. ATP + Nicotinamide D-ribonucleotide <=> Diphosphate + NAD+ (R00137, EC 2.7.7.1, 2.7.7.18). Catalysed by nicotinate-nucleotide adenylyltransferase: nadD; bifunctional NMN adenylyltransferase/nudix hydrolase: NMN adenylyltransferase.
NAD+ <=> NADP+. NADPH + NAD+ + H+ <=> NADP+ + NADH + H+ (R13176, EC 7.1.1.1). Catalysed by proton-translocating NAD(P)+ transhydrogenase subunit alpha: pntA (XOO3630), pntA (XOO3633); proton-translocating NAD(P)+ transhydrogenase subunit beta: pntB (XOO3629).
Nicotinamide D-ribonucleotide <=> Nicotinamide. Nicotinamide D-ribonucleotide + Diphosphate <=> Nicotinamide + 5-Phospho-alpha-D-ribose 1-diphosphate (R01271, EC 2.4.2.12). Catalysed by nicotinamide phosphoribosyltransferase: pbeF (XOO3947).
Nicotinamide D-ribonucleotide => Nicotinate D-ribonucleotide. Nicotinamide D-ribonucleotide + H2O <=> Nicotinate D-ribonucleotide + Ammonia (R02322, EC 3.5.1.42). Catalysed by nicotinamide-nucleotide amidase: CinA (XOO2944).
Nicotinamide D-ribonucleotide => Nicotinamide-beta-riboside. Nicotinamide D-ribonucleotide + H2O <=> Nicotinamide-beta-riboside + Orthophosphate (R02323, EC 3.1.3.5). Catalysed by 5'-nucleotidase: XOO4323, XOO2434; 5'/3'-nucleotidase: surE.
